One subsystem of GCA_000026225.1 (dienerlab/2026_strain_course), a genome-scale metabolic model of an organism or community that the file does not name: 24 reactions and 8 genes.

1. Tryptamine:oxygen oxidoreductase(deaminating)(flavin-containing), EC 1.4.3.21, 1.4.3.4
   H2O + O2 + Tryptamine -> H2O2 + NH3 + Indoleacetaldehyde  (cytosol)
   Genes: CU928158_2_1517 or CU928158_2_813
   KEGG R02173; MetaNetX MNXR104952

2. Tyramine:oxygen oxidoreductase(deaminating)(flavin-containing), EC 1.4.3.21, 1.4.3.4
   H2O + O2 + Tyramine -> H2O2 + NH3 + 4-Hydroxyphenylacetaldehyde  (cytosol)
   Genes: CU928158_2_1517 or CU928158_2_813
   KEGG R02382; MetaNetX MNXR104996

3. Aminoacetone:oxygen oxidoreductase(deaminating)(flavin-containing), EC 1.4.3.21, 1.4.3.4
   H2O + O2 + Aminoacetone -> H2O2 + NH3 + 2-Oxopropanal  (cytosol)
   Genes: CU928158_2_1517 or CU928158_2_813
   KEGG R02529; MetaNetX MNXR95149

4. 4-[(1R)-2-Amino-1-hydroxyethyl]-1,2-benzenediol:oxygen oxidoreductase(deaminating)(flavin-containing), EC 1.4.3.21, 1.4.3.4
   H2O + O2 + Arterenol -> H2O2 + NH3 + 3,4-Dihydroxymandelaldehyde  (cytosol)
   Genes: CU928158_2_1517 or CU928158_2_813
   KEGG R02532; MetaNetX MNXR94988

5. Phenethylamine:oxygen oxidoreductase (deaminating), EC 1.4.3.21, 1.4.3.4
   H2O + O2 + Phenethylamine -> H2O2 + NH3 + alpha-Tolualdehyde  (cytosol)
   Genes: CU928158_2_1517 or CU928158_2_813
   KEGG R02613; MetaNetX MNXR102461

6. Phenylacetaldehyde:NAD+ oxidoreductase, EC 1.2.1.39
   H2O + NAD + alpha-Tolualdehyde <-> H+ + NADH + PACT  (cytosol)
   Genes: CU928158_2_1428 or CU928158_2_1459 or CU928158_2_1518 or CU928158_2_2914 or CU928158_2_3404 or CU928158_2_382
   KEGG R02536; MetaNetX MNXR95743

7. 5-Hydroxytryptamine:oxygen oxidoreductase(deaminating)(flavin-containing), EC 1.4.3.21, 1.4.3.4
   H2O + O2 + Serotonin -> H2O2 + NH3 + 5-Hydroxyindoleacetaldehyde  (cytosol)
   Genes: CU928158_2_1517 or CU928158_2_813
   KEGG R02908; MetaNetX MNXR95082

8. 4-[(1R)-1-Hydroxy-2-(methylamino)ethyl]-1,2-benzenediol:oxygen oxidoreductase(deaminating)(flavin-containing), EC 1.4.3.21, 1.4.3.4
   H2O + O2 + L-Adrenaline -> H2O2 + 3,4-Dihydroxymandelaldehyde + Methanamine  (cytosol)
   Genes: CU928158_2_1517 or CU928158_2_813
   KEGG R02919; MetaNetX MNXR107825

9. methylamine:oxygen oxidoreductase (deaminating) (copper-containing), EC 1.4.3.21, 1.4.3.4
   H2O + O2 + Methanamine -> H2O2 + NH3 + Formaldehyde  (cytosol)
   Genes: CU928158_2_1517
   KEGG R06154; MetaNetX MNXR110040

10. primary-amine oxidase, EC 1.4.3.21, 1.4.3.4
   H2O + O2 + 1,3-Propanediamine -> H2O2 + NH3 + 3-Aminopropanal  (cytosol)
   Genes: CU928158_2_1517
   KEGG R03139; MetaNetX MNXR107977

11. N-Acetylputrescine:oxygen oxidoreductase(deaminating)(flavin-containing), EC 1.4.3.21, 1.4.3.4
   H2O + O2 + N-Acetylputrescine -> H2O2 + NH3 + N4-Acetylaminobutanal  (cytosol)
   Genes: CU928158_2_1517 or CU928158_2_813
   KEGG R04025; MetaNetX MNXR95900

12. primary-amine oxidase, EC 1.4.3.21, 1.4.3.4
   O2 + N-Methylputrescine -> H2O2 + NH3 + 1-Methylpyrrolinium  (cytosol)
   Genes: CU928158_2_1517
   KEGG R04027; MetaNetX MNXR101975

13. 4-(2-Aminoethyl)-1,2-benzenediol:oxygen oxidoreductase(deaminating)(flavin-containing), EC 1.4.3.21, 1.4.3.4
   H2O + O2 + Dopamine -> H2O2 + NH3 + Protocatechuatealdehyde  (cytosol)
   Genes: CU928158_2_1517 or CU928158_2_813
   KEGG R04300; MetaNetX MNXR94989

14. N-Methylhistamine:oxygen oxidoreductase (deaminating) (copper-containing), EC 1.4.3.21, 1.4.3.4
   H2O + O2 + 3-Methylhistamine -> H2O2 + NH3 + Methylimidazoleacetaldehyde  (cytosol)
   Genes: CU928158_2_1517 or CU928158_2_813
   KEGG R04674; MetaNetX MNXR109037

15. 3-Methoxytyramine:oxygen oxidoreductase (deaminating) (copper-containing), EC 1.4.3.21, 1.4.3.4
   H2O + O2 + 3-Methoxytyramine -> H2O2 + NH3 + 3-Methoxy-4-hydroxyphenylacetaldehyde  (cytosol)
   Genes: CU928158_2_1517 or CU928158_2_813
   KEGG R04890; MetaNetX MNXR94931

16. L-Normetanephrine:oxygen oxidoreductase (deaminating) (copper-containing), EC 1.4.3.21, 1.4.3.4
   H2O + O2 + L-Normetanephrine -> H2O2 + NH3 + 3-Methoxy-4-hydroxyphenylglycolaldehyde  (cytosol)
   Genes: CU928158_2_1517 or CU928158_2_813
   KEGG R04893; MetaNetX MNXR109198

17. L-Metanephrine:oxygen oxidoreductase (deaminating) (flavin-containing), EC 1.4.3.21, 1.4.3.4
   H2O + O2 + L-Metanephrine -> H2O2 + Methanamine + 3-Methoxy-4-hydroxyphenylglycolaldehyde  (cytosol)
   Genes: CU928158_2_1517 or CU928158_2_813
   KEGG R04894; MetaNetX MNXR109199

18. 3-Hydroxykynurenamine:oxygen oxidoreductase(deaminating)(flavin-containing), EC 1.4.3.21, 1.4.3.4
   O2 + 3-Hydroxykynurenamine -> H2O2 + NH3 + Quinoline-4,8-diol  (cytosol)
   Genes: CU928158_2_1517 or CU928158_2_813
   KEGG R04907; MetaNetX MNXR94907

19. 5-Hydroxykynurenamine:oxygen oxidoreductase(deaminating)(flavin-containing), EC 1.4.3.21, 1.4.3.4
   O2 + 5-Hydroxykynurenamine -> H2O2 + NH3 + Quinoline-4,6-diol  (cytosol)
   Genes: CU928158_2_1517 or CU928158_2_813

20. rxn03639, EC 1.4.3.21, 1.4.3.4
   H2O + O2 + N-Methylputrescine -> H2O2 + NH3 + 4-Methylaminobutanal  (cytosol)
   Genes: CU928158_2_1517
   KEGG R05334; MetaNetX MNXR109492

21. primary-amine oxidase, EC 1.4.3.21, 1.4.3.4
   H2O + O2 + Cadaverine -> H2O2 + NH3 + 5-Aminopentanal  (cytosol)
   Genes: CU928158_2_1517
   KEGG R06740; MetaNetX MNXR110497

22. didemethylcitalopram:oxygen oxidoreductase(deaminating)(flavin-containing), EC 1.4.3.21, 1.4.3.4
   H2O + O2 + Didemethylcitalopram -> H2O2 + NH3 + Citalopram aldehyde  (cytosol)
   Genes: CU928158_2_1517 or CU928158_2_813
   KEGG R08348; MetaNetX MNXR97217

23. Citalopram:oxygen oxidoreductase(deaminating)(flavin-containing), EC 1.4.3.21, 1.4.3.4
   H2O + O2 + Citalopram -> H2O2 + Citalopram aldehyde + (CH3)2NH  (cytosol)
   Genes: CU928158_2_1517 or CU928158_2_813
   KEGG R08346; MetaNetX MNXR111897

24. Demethylcitalopram:oxygen oxidoreductase(deaminating)(flavin-containing), EC 1.4.3.21, 1.4.3.4
   H2O + O2 + Demethylcitalopram -> H2O2 + Methanamine + Citalopram aldehyde  (cytosol)
   Genes: CU928158_2_1517 or CU928158_2_813
   KEGG R08347; MetaNetX MNXR111898

Subsystem: phenylethylamine degradation I